One subsystem of GCA_013304445.1 (dienerlab/2026_strain_course), a genome-scale metabolic model of an organism or community that the file does not name: 46 reactions and 5 genes.

- H2O + NADP + 2,5-Dioxopentanoate <=> 2 H+ + NADPH + 2-Oxoglutarate in the cytosol. 2,5-dioxopentanoate:NADP+ 5-oxidoreductase (EC 1.2.1.3), encoded by JAAITA010000005_1_72 or JAAITA010000025_1_12.
- NAD + Ethanol <=> H+ + NADH + Acetaldehyde in the cytosol. Ethanol:NAD+ oxidoreductase (EC 1.1.1.1), encoded by JAAITA010000002_1_121 or JAAITA010000003_1_87 or JAAITA010000025_1_12.
- H2O + NAD + Acetaldehyde => 2 H+ + NADH + Acetate in the cytosol. Acetaldehyde:NAD+ oxidoreductase (EC 1.2.1.3), encoded by JAAITA010000005_1_72 or JAAITA010000025_1_12.
- ATP + CoA + Acetate => PPi + H+ + AMP + Acetyl-CoA in the cytosol. Acetate:CoA ligase (AMP-forming) (EC 6.2.1.1), no gene assigned.
- ATP + Acetate => PPi + Acetyl adenylate in the cytosol. ATP:acetate adenylyltransferase (EC 6.2.1.1), no gene assigned.
- CoA + Acetyl adenylate => H+ + AMP + Acetyl-CoA in the cytosol. acetyl adenylate:CoA acetyltransferase (EC 6.2.1.1), no gene assigned.
- H2O + NADP + Acetaldehyde => 2 H+ + NADPH + Acetate in the cytosol. aldehyde dehydrogenase, putative / antiquitin, putative (EC 1.2.1.3), encoded by JAAITA010000005_1_72 or JAAITA010000025_1_12.
- 2 H+ + NADH + beta-Alanine <=> H2O + NAD + 3-Aminopropanal in the cytosol. 3-aminopropanal:NAD+ oxidoreductase (EC 1.2.1.3), encoded by JAAITA010000005_1_72 or JAAITA010000025_1_12.
- NAD + Glycerol <=> H+ + NADH + D-Glyceraldehyde in the cytosol. Glycerol:NAD+ oxidoreductase (EC 1.1.1.1), encoded by JAAITA010000002_1_121 or JAAITA010000003_1_87 or JAAITA010000012_1_16 or JAAITA010000025_1_12.
- H2O + NAD + D-Glyceraldehyde => 2 H+ + NADH + Glycerate in the cytosol. D-Glyceraldehyde:NAD+ oxidoreductase (EC 1.2.1.3), encoded by JAAITA010000005_1_72 or JAAITA010000025_1_12.
- H2O + NADP + 4-Aminobutanal => 2 H+ + NADPH + GABA in the cytosol. 4-Aminobutyraldehyde:NAD+ oxidoreductase (EC 1.2.1.3), encoded by JAAITA010000005_1_72 or JAAITA010000025_1_12.
- NAD + Retinol <=> H+ + NADH + Retinal in the cytosol. Retinol:NAD+ oxidoreductase (EC 1.1.1.1), encoded by JAAITA010000002_1_121 or JAAITA010000003_1_87 or JAAITA010000025_1_12.
- NADH + Mevaldate => NAD + Mevalonic acid in the cytosol. (R)-Mevalonate:NAD+ oxidoreductase (EC 1.1.1.1), encoded by JAAITA010000002_1_121 or JAAITA010000003_1_87 or JAAITA010000025_1_12.
- H+ + NADH + Propanal <=> NAD + Optal in the cytosol. Propane-1,3-diol:NAD+ 1-oxidoreductase (EC 1.1.1.1), encoded by JAAITA010000002_1_121 or JAAITA010000003_1_87 or JAAITA010000025_1_12.
- H2O + NAD + 4-Aminobutanal => 2 H+ + NADH + GABA in the cytosol. 4-aminobutanal:NAD+ 1-oxidoreductase (EC 1.2.1.3), encoded by JAAITA010000005_1_72 or JAAITA010000025_1_12.
- NAD + 2-phenylethanol <=> H+ + NADH + alpha-Tolualdehyde in the cytosol. Phenylethylalcohol:NAD+ oxidoreductase (EC 1.1.1.1), encoded by JAAITA010000002_1_121 or JAAITA010000003_1_87 or JAAITA010000025_1_12.
- H2O + NAD + Indoleacetaldehyde <=> 2 H+ + NADH + Indoleacetate in the cytosol. Indole-3-acetaldehyde:NAD+ oxidoreductase (EC 1.2.1.3), encoded by JAAITA010000005_1_72 or JAAITA010000025_1_12.
- H2O + NAD + 2-Propyn-1-al <=> 2 H+ + NADH + Propynoate in the cytosol. 2-Propyn-1-al:NAD+ oxidoreductase (EC 1.2.1.3), encoded by JAAITA010000005_1_72 or JAAITA010000025_1_12.
- 2 H2O + NAD + Glucurone => 3 H+ + NADH + D-Glucarate in the cytosol. D-Glucuronolactone:NAD+ oxidoreductase (EC 1.2.1.3), encoded by JAAITA010000005_1_72 or JAAITA010000025_1_12.
- H2O + NAD + 4-Trimethylammoniobutanal <=> 2 H+ + NADH + gamma-butyrobetaine in the cytosol. 4-Trimethylammoniobutanal:NAD+ 1-oxidoreductase (EC 1.2.1.3), encoded by JAAITA010000005_1_72 or JAAITA010000025_1_12.
- H2O + NAD + Protocatechuatealdehyde <=> 2 H+ + NADH + Homoprotocatechuate in the cytosol. 3,4-Dihydroxyphenylacetaldehyde:NAD+ oxidoreductase (EC 1.2.1.3), encoded by JAAITA010000005_1_72 or JAAITA010000025_1_12.
- H2O + NAD + 3-Oxo-2-methylpropanoate <=> 2 H+ + NADH + Methylmalonate in the cytosol. (S)-Methylmalonate semialdehyde:NAD+ oxidoreductase (EC 1.2.1.3), encoded by JAAITA010000005_1_72 or JAAITA010000025_1_12.
- H2O + NAD + Imidazole acetaldehyde <=> 2 H+ + NADH + 4-Imidazoleacetate in the cytosol. Imidazole acetaldehyde:NAD+ oxidoreductase (EC 1.2.1.3), encoded by JAAITA010000005_1_72 or JAAITA010000025_1_12.
- NAD + Tyrosol <=> H+ + NADH + 4-Hydroxyphenylacetaldehyde in the cytosol. 4-Hydroxyphenylethanol:NAD+ oxidoreductase (EC 1.1.1.1), encoded by JAAITA010000002_1_121 or JAAITA010000003_1_87 or JAAITA010000025_1_12.
- NAD + 5beta-Cholestane-3alpha,7alpha,26-triol <=> H+ + NADH + 3alpha,7alpha-Dihydroxy-5beta-cholestan-26-al in the cytosol. rxn03282 (EC 1.1.1.1), encoded by JAAITA010000002_1_121 or JAAITA010000003_1_87 or JAAITA010000025_1_12.
- H2O + NAD + 3alpha,7alpha-Dihydroxy-5beta-cholestan-26-al <=> 2 H+ + NADH + 3alpha,7alpha-Dihydroxy-5beta-cholestanate in the cytosol. 3alpha,7alpha-Dihydroxy-5beta-cholestan-26-al:NAD+ oxidoreductase (EC 1.2.1.3), encoded by JAAITA010000005_1_72 or JAAITA010000025_1_12.
- NAD + 3,4-Dihydroxyphenylethyleneglycol <=> H+ + NADH + 3,4-Dihydroxymandelaldehyde in the cytosol. 3,4-Dihydroxyphenylethyleneglycol:NAD+ oxidoreductase (EC 1.1.1.1), encoded by JAAITA010000002_1_121 or JAAITA010000003_1_87 or JAAITA010000025_1_12.
- H2O + NAD + 3,4-Dihydroxymandelaldehyde <=> 2 H+ + NADH + Dihydroxymandelic acid in the cytosol. 3,4-Dihydroxymandelaldehyde:NAD+ oxidoreductase (EC 1.2.1.3), encoded by JAAITA010000005_1_72 or JAAITA010000025_1_12.
- H2O + NAD + 3-Methoxy-4-hydroxyphenylglycolaldehyde <=> 2 H+ + NADH + Vanillylmandelic acid in the cytosol. 3-Methoxy-4-hydroxyphenylglycolaldehyde:NAD+ oxidoreductase (EC 1.2.1.3), encoded by JAAITA010000005_1_72 or JAAITA010000025_1_12.
- H2O + NAD + 5-Hydroxyindoleacetaldehyde <=> 2 H+ + NADH + 5-Hydroxyindoleacetate in the cytosol. 5-Hydroxyindoleacetaldehyde:NAD+ oxidoreductase (EC 1.2.1.3), encoded by JAAITA010000005_1_72 or JAAITA010000025_1_12.
- H2O + NAD + N4-Acetylaminobutanal <=> 2 H+ + NADH + 4-Acetamidobutanoate in the cytosol. N4-Acetylaminobutanal:NAD+ oxidoreductase (EC 1.2.1.3), encoded by JAAITA010000005_1_72 or JAAITA010000025_1_12.
- H2O + NAD + 2-Chloroethanal <=> 2 H+ + NADH + Chloroacetic acid in the cytosol. Chloroacetaldehyde:NAD+ oxidoreductase (EC 1.2.1.3), encoded by JAAITA010000025_1_12.
- NAD + Isoamyl alcohol <=> H+ + NADH + 3-Methylbutanal in the cytosol. 3-Methylbutanol:NAD(P) oxidoreductase (EC 1.1.1.1), encoded by JAAITA010000002_1_121 or JAAITA010000003_1_87 or JAAITA010000025_1_12.
- H2O + NAD + Perillaldehyde <=> 2 H+ + NADH + Perillic acid in the cytosol. Aldehyde:NAD+ oxidoreductase (EC 1.2.1.3), encoded by JAAITA010000005_1_72 or JAAITA010000025_1_12.
- NAD + 1-Naphthalenemethanol <=> H+ + NADH + 1-Naphthaldehyde in the cytosol. 1-hydroxymethylnaphthalene:NAD+ oxidoreductase (EC 1.1.1.1), encoded by JAAITA010000002_1_121 or JAAITA010000003_1_87 or JAAITA010000025_1_12.
- NAD + (2-Naphthyl)methanol <=> H+ + NADH + 2-Naphthaldehyde in the cytosol. (2-naphthyl)methanol:NAD+ oxidoreductase (EC 1.1.1.1), encoded by JAAITA010000002_1_121 or JAAITA010000003_1_87 or JAAITA010000025_1_12.
- H+ + NADH + Chloral hydrate => H2O + NAD + Trichloroethanol in the cytosol. Trichloroethanol:NAD+ oxidoreductase (EC 1.1.1.1), encoded by JAAITA010000002_1_121 or JAAITA010000003_1_87 or JAAITA010000025_1_12.
- H2O + NAD + octanal <=> 2 H+ + NADH + octanoate in the cytosol. 1-octanal dehydrogenase (NAD+) (EC 1.2.1.3), encoded by JAAITA010000005_1_72 or JAAITA010000025_1_12.
- H2O + NAD + 1-Octanal <=> 2 H+ + NADH + octanoate in the cytosol. fatty aldehyde dehydrogenase (EC 1.2.1.3), encoded by JAAITA010000005_1_72 or JAAITA010000025_1_12.
- H+ + NADH + Aldophosphamide <=> NAD + Alcophosphamide in the cytosol. alcophosphamide:NAD+ oxidoreductase (EC 1.1.1.1), encoded by JAAITA010000002_1_121 or JAAITA010000003_1_87 or JAAITA010000025_1_12.
- NAD + 2-Phenyl-1,3-propanediol monocarbamate <=> H+ + NADH + 3-Carbamoyl-2-phenylpropionaldehyde in the cytosol. 2-phenyl-1,3-propanediol monocarbamate:NAD+ oxidoreductase (EC 1.1.1.1), encoded by JAAITA010000002_1_121 or JAAITA010000003_1_87 or JAAITA010000025_1_12.
- NAD + 4-Hydroxy-5-phenyltetrahydro-1,3-oxazin-2-one <=> H+ + NADH + 5-Phenyl-1,3-oxazinane-2,4-dione in the cytosol. 4-hydroxy-5-phenyltetrahydro-1,3-oxazin-2-one:NAD+ oxidoreductase (EC 1.1.1.1), encoded by JAAITA010000002_1_121 or JAAITA010000003_1_87 or JAAITA010000025_1_12.
- NAD + trans-3-Chloro-2-propene-1-ol <=> H+ + NADH + 3-Chloroallyl aldehyde in the cytosol. trans-3-Chloro-2-propene-1-ol:NAD+ oxidoreductase (EC 1.1.1.1), encoded by JAAITA010000002_1_121 or JAAITA010000003_1_87 or JAAITA010000025_1_12.
- NAD + cis-3-Chloro-2-propene-1-ol <=> H+ + NADH + cis-3-Chloroallyl aldehyde in the cytosol. cis-3-Chloro-2-propene-1-ol:NAD+ oxidoreductase (EC 1.1.1.1), encoded by JAAITA010000002_1_121 or JAAITA010000003_1_87 or JAAITA010000025_1_12.
- H2O + NAD + 3-Butyn-1-al <=> 2 H+ + NADH + 3-Butynoate in the cytosol. 3-Butyn-1-al:NAD+ oxidoreductase (EC 1.2.1.3), encoded by JAAITA010000005_1_72 or JAAITA010000025_1_12.
- H2O + NAD + 2-Oxopropanal => 2 H+ + Pyruvate + NADH in the cytosol. ALDEHYDE DEHYDROGENASE (EC 1.2.1.3), encoded by JAAITA010000005_1_72 or JAAITA010000025_1_12.

Subsystem: ethanol degradation II